Nucleotides in an organism or community that the file does not name
Subsystem of P1_A1 (Mvgnu/glyclact), a genome-scale metabolic model of an organism or community that the file does not name. It holds 4 reactions and 1 gene.
The model file names no subsystems; reactions are grouped by the subsystem or pathway that their identifiers have in BiGG, VMH, KEGG or MetaCyc, so a group may be only a fragment of its pathway.

1. ADPglucose diphosphatase (ADPGLC), EC 3.6.1.13, 3.6.1.21, 3.6.1.9
   ADPglucose + H2O → AMP + D-Glucose 1-phosphate + 2 H+  (cytosol)

2. Adenylate kinase (CPK1)
   CMP + CTP ⇌ 2 CDP  (cytosol)

3. Nucleoside-diphosphate kinase (ATP dIDP) (NDPK10), EC 2.7.4.6
   ATP + DIDP; 2'-deoxyinosine-5'-diphosphate(3-) ⇌ ADP + DITP(4-)  (cytosol)

4. Sulfate adenylyltransferase (SADT), EC 2.7.7.4
   ATP + H+ + Sulfate → Adenosine 5'-phosphosulfate + Diphosphate  (cytosol)
   Genes: MBNKMGEK_05700